Butanol Biosynthesis in Bacillus anthracis str. 'Ames Ancestor'
Subsystem of Bacillus_anthracis_str._'Ames_Ancestor'_SEED_model (yw595/SEED), a genome-scale metabolic model of Bacillus anthracis str. 'Ames Ancestor'. It holds 3 reactions and 4 genes.

- (S)-3-Hydroxybutyryl-CoA <=> H2O + Crotonyl-CoA in the cytosol. (S)-3-Hydroxybutanoyl-CoA hydro-lyase (EC 4.2.1.17), encoded by peg.4701.
- Acetyl-CoA + Formate <=> CoA + Pyruvate in the cytosol. Acetyl-CoA:formate C-acetyltransferase (EC 2.3.1.54), encoded by peg.781 and peg.782.
- NADP + (S)-3-Hydroxybutyryl-CoA <=> NADPH + H+ + Acetoacetyl-CoA in the cytosol. (S)-3-Hydroxybutanoyl-CoA:NADP+ oxidoreductase (EC 1.1.1.157), encoded by peg.5478.